all_models_refined (auz107/DS_Lab): tRNA charging
Organism: Klebsiella pneumoniae
22 reactions and 24 genes.

- L-Alanine + ATP + tRNA(Ala) -> L-Alanyl-tRNA(Ala) + AMP + Diphosphate in the cytosol. Alanyl-tRNA synthetase (EC 6.1.1.7), encoded by KPN_03029.
- L-Arginine + ATP + tRNA(Arg) -> AMP + L-Arginyl-tRNA(Arg) + Diphosphate in the cytosol. Arginyl-tRNA synthetase (EC 6.1.1.19), encoded by KPN_02388.
- L-Asparagine + ATP + tRNA(Asn) -> AMP + L-Asparaginyl-tRNA(Asn) + Diphosphate in the cytosol. Asparaginyl-tRNA synthetase (EC 6.1.1.22), encoded by KPN_00961.
- L-Aspartate + ATP + tRNA(Asp) -> AMP + L-Aspartyl-tRNA(Asp) + Diphosphate in the cytosol. Aspartyl-tRNA synthetase (EC 6.1.1.12, 6.1.1.23), encoded by KPN_02380.
- ATP + L-Cysteine + tRNA(Cys) -> AMP + L-Cysteinyl-tRNA(Cys) + Diphosphate in the cytosol. Cysteinyl-tRNA synthetase (EC 6.1.1.15, 6.1.1.16), encoded by KPN_00482.
- ATP + L-Glutamine + tRNA(Gln) -> AMP + L-Glutaminyl-tRNA(Gln) + Diphosphate in the cytosol. Glutaminyl-tRNA synthetase (EC 6.1.1.18), encoded by KPN_00701.
- ATP + Glycine + tRNA(Gly) -> AMP + Glycyl-tRNA(Gly) + Diphosphate in the cytosol. Glycyl-tRNA synthetase (EC 6.1.1.14), encoded by KPN_03922 and KPN_03923.
- ATP + L-Histidine + tRNA(His) -> AMP + L-Histidyl-tRNA(His) + Diphosphate in the cytosol. Histidyl-tRNA synthetase (EC 6.1.1.21), encoded by KPN_02844.
- ATP + L-Isoleucine + tRNA(Ile) -> AMP + L-Isoleucyl-tRNA(Ile) + Diphosphate in the cytosol. Isoleucyl-tRNA synthetase (EC 6.1.1.5), encoded by KPN_00021.
- ATP + L-Leucine + tRNA(Leu) -> AMP + L-Leucyl-tRNA(Leu) + Diphosphate in the cytosol. Leucyl-tRNA synthetase (EC 6.1.1.4), encoded by KPN_00674.
- ATP + L-Lysine + tRNA(Lys) -> AMP + L-Lysine-tRNA (Lys) + Diphosphate in the cytosol. Lysyl-tRNA synthetase (EC 6.1.1.6), encoded by KPN_00502 or KPN_03318.
- ATP + L-Methionine + tRNA(Met) -> AMP + L-Methionyl-tRNA (Met) + Diphosphate in the cytosol. Methionyl-tRNA synthetase (EC 6.1.1.10), encoded by KPN_02560.
- 10-Formyltetrahydrofolate + L-Methionyl-tRNA (Met) -> N-Formylmethionyl-tRNA + H+ + 5,6,7,8-Tetrahydrofolate in the cytosol. Methionyl-tRNA formyltransferase (EC 2.1.2.9), encoded by KPN_03688.
- ATP + L-Phenylalanine + tRNA(Phe) -> AMP + L-Phenylalanyl-tRNA(Phe) + Diphosphate in the cytosol. Phenylalanyl-tRNA synthetase (EC 6.1.1.20), encoded by KPN_02175 and KPN_02176.
- ATP + L-Proline + tRNA(Pro) -> AMP + Diphosphate + L-Prolyl-tRNA(Pro) in the cytosol. Prolyl-tRNA synthetase (EC 6.1.1.15), encoded by KPN_00208.
- ATP + L-Serine + tRNA(Ser) -> AMP + Diphosphate + L-Seryl-tRNA(Ser) in the cytosol. Seryl-tRNA synthetase (EC 6.1.1.11), encoded by KPN_00925.
- ATP + L-Serine + tRNA(SeCys) -> AMP + Diphosphate + L-Seryl-tRNA(Sec) in the cytosol. Seryl-tRNA synthetase (selenocystein) (EC 6.1.1.11), encoded by KPN_00925.
- Selenophosphate + L-Seryl-tRNA(Sec) -> H+ + Phosphate + L-Selenocysteinyl-tRNA(Sec) in the cytosol. selenocysteine synthase (EC 2.9.1.1), encoded by KPN_03939.
- ATP + L-Threonine + tRNA(Thr) -> AMP + Diphosphate + L-Threonyl-tRNA(Thr) in the cytosol. Threonyl-tRNA synthetase (EC 6.1.1.3), encoded by KPN_02180.
- ATP + tRNA(Trp) + L-Tryptophan -> AMP + Diphosphate + L-Tryptophanyl-tRNA(Trp) in the cytosol. Tryptophanyl-tRNA synthetase (EC 6.1.1.2), encoded by KPN_03755.
- ATP + tRNA(Tyr) + L-Tyrosine -> AMP + Diphosphate + L-Tyrosyl-tRNA(Tyr) in the cytosol. tyrosyl-tRNA synthetase (EC 6.1.1.1), encoded by KPN_01975.
- ATP + tRNA(Val) + L-Valine -> AMP + Diphosphate + L-Valyl-tRNA(Val) in the cytosol. Valyl-tRNA synthetase (EC 6.1.1.9), encoded by KPN_04663.

Genes: KPN_03029, KPN_02388, KPN_00961, KPN_02380, KPN_00482, KPN_03688, KPN_00701, KPN_03922, KPN_03923, KPN_02844, KPN_00021, KPN_00674, KPN_00502, KPN_03318, KPN_02560, KPN_02175, KPN_02176, KPN_00208, KPN_03939, KPN_00925, KPN_02180, KPN_03755, KPN_01975, KPN_04663